Reduced_model_CF_ZeLa_P2_Bio147 (LewisLabUCSD/iCHO3K): HYALURONAN METABOLISM
Organism: an organism or community that the file does not name
5 reactions and 9 genes.

- h2o + hyaluronan => d-glucuronate + hyaluronan degradation product 1 in the lysosome. beta-glucuronidase, lysosomal, encoded by Gusb or Hyal3.
- h2o + hyaluronan degradation product 1 => n-acetyl-d-glucosamine + hyaluronan biosynthesis, precursor 1 in the lysosome. beta-N-acetylhexosaminidase, lysosomal, encoded by Hexa or (Hexa and LOC100756663 and LOC100756951 and LOC100766960).
- 2 h2o + hyaluronan biosynthesis, precursor 1 => n-acetyl-d-glucosamine + d-glucuronate in the lysosome. beta-glucuronidase, lysosomal, encoded by Gusb.
- udp-d-glucuronate [cytosol] + udp-n-acetyl-d-glucosamine [cytosol] => 2 H+ [cytosol] + 2 udp c9h11n2o12p2 [cytosol] + hyaluronan biosynthesis, precursor 1 [extracellular space]. hyaluronan synthase, encoded by Has2 or Has3 or LOC113833756.
- udp-d-glucuronate [cytosol] + udp-n-acetyl-d-glucosamine [cytosol] + hyaluronan biosynthesis, precursor 1 [extracellular space] => 2 H+ [cytosol] + 2 udp c9h11n2o12p2 [cytosol] + hyaluronan [extracellular space]. hyaluronan synthase, encoded by Has2 or Has3 or LOC113833756.

Genes: Gusb, Hyal3, Has2, Has3, LOC113833756, Hexa, LOC100756663, LOC100756951, LOC100766960